One subsystem of Shewanella_baltica_A7_bc53_testmultiplegenomes (TheMEMOLab/SalmonMicrobialGenomeAtlas_SMGA), a genome-scale metabolic model of Shewanella baltica: 5 reactions and 13 genes.
The model file names no subsystems; reactions are grouped by the subsystem or pathway that their identifiers have in BiGG, VMH, KEGG or MetaCyc, so a group may be only a fragment of its pathway.

1. 1D myo Inositol 3 phosphate phosphohydrolase, EC 3.1.3.25
   H2O + 1D-myo-Inositol 3-phosphate => Phosphate + Myo-Inositol  (cytosol)
   Genes: Shewanella_baltica_A7_bc53__testmultiplegenomes.RAST.CDS.2223

2. dTTP alpha D glucose 1 phosphate thymidylyltransferase, EC 2.7.7.24
   D-Glucose 1-phosphate + DTTP => Diphosphate + DTDPglucose  (cytosol)
   Genes: Shewanella_baltica_A7_bc53__testmultiplegenomes.RAST.CDS.1633 or Shewanella_baltica_A7_bc53__testmultiplegenomes.RAST.CDS.4845 or Shewanella_baltica_A7_bc53__testmultiplegenomes.RAST.CDS.1645

3. dTDPglucose 4 6 hydro lyase, EC 4.2.1.46
   DTDPglucose => H2O + DTDP-4-dehydro-6-deoxy-D-glucose  (cytosol)
   Genes: Shewanella_baltica_A7_bc53__testmultiplegenomes.RAST.CDS.1632 or Shewanella_baltica_A7_bc53__testmultiplegenomes.RAST.CDS.4846

4. dTDP 4 dehydro 6 deoxy D glucose 3 5 epimerase, EC 5.1.3.13
   DTDP-4-dehydro-6-deoxy-D-glucose <=> DTDP-4-dehydro-6-deoxy-L-mannose  (cytosol)
   Genes: Shewanella_baltica_A7_bc53__testmultiplegenomes.RAST.CDS.1646 or Shewanella_baltica_A7_bc53__testmultiplegenomes.RAST.CDS.4843 or Shewanella_baltica_A7_bc53__testmultiplegenomes.RAST.CDS.1635

5. dTDP 6 deoxy L mannose NADP plus 4 oxidoreductase, EC 1.1.1.133
   Nicotinamide adenine dinucleotide phosphate + DTDP-L-rhamnose <=> H+ + Nicotinamide adenine dinucleotide phosphate - reduced + DTDP-4-dehydro-6-deoxy-L-mannose  (cytosol)
   Genes: Shewanella_baltica_A7_bc53__testmultiplegenomes.RAST.CDS.3247 or Shewanella_baltica_A7_bc53__testmultiplegenomes.RAST.CDS.4844 or Shewanella_baltica_A7_bc53__testmultiplegenomes.RAST.CDS.1634 or Shewanella_baltica_A7_bc53__testmultiplegenomes.RAST.CDS.4361

Subsystem: Streptomycin biosynthesis